Glycerolipid Metabolism in Cupriavidus necator H16
Subsystem of RehMBEL1391 (m-jahn/genome-scale-models), a genome-scale metabolic model of Cupriavidus necator H16. It holds 8 reactions and 19 genes.

- Triacylglycerol + H2O -> 0.008 Octadecanoic acid + 0.105 (9Z)-Octadecenoic acid + 0.001 Myristoleic acid + 0.002 Dodecanoate + 0.255 Hexadecanoate + 0.01 pentadecenoic acid (C15:1) + 0.012 nonadecanoic acid (C19:0) + 0.414 Tetradecanoic acid + 0.028 pentadecanoic acid (C15:0) + 0.105 heptadecanoic acid (C17:0) + 0.06 hexadecenoate (n-C16:1) in the cytosol. triacylglycerol lipase (EC 3.1.1.3), encoded by H16_A1322.
- H2O + 1,2-Diacyl-sn-glycerol -> 0.105 heptadecanoic acid (C17:0) + 0.008 Octadecanoic acid + 0.012 nonadecanoic acid (C19:0) + 0.001 Myristoleic acid + 0.01 pentadecenoic acid (C15:1) + 0.06 hexadecenoate (n-C16:1) + 1-Acylglycerol + 0.255 Hexadecanoate + 0.002 Dodecanoate + 0.105 (9Z)-Octadecenoic acid + 0.414 Tetradecanoic acid + 0.028 pentadecanoic acid (C15:0) in the cytosol. triacylglycerol lipase (EC 3.1.1.3), encoded by H16_A1322.
- H+ + D-Glyceraldehyde + Nicotinamide adenine dinucleotide phosphate -reduced <-> NADP+ + Glycerol in the cytosol. alcohol dehydrogenase (glycerol) (EC 1.1.1.21), encoded by H16_B2162 or H16_A3186.
- Glycerol + ATP -> ADP + Glycerol 3-phosphate + H+ in the cytosol. glycerol kinase (EC 2.7.1.30), encoded by H16_A2507 or H16_B1199.
- Nicotinamide adenine dinucleotide -reduced + D-Glyceraldehyde + H+ <-> Glycerol + NAD+ in the cytosol. alcohol dehydrogenase (glycerol) (EC 1.1.1.21), encoded by H16_B2162 or H16_A3186.
- H2O + 1,2-Diacyl-sn-glycerol -> 1-Acylglycerol + 0.254 Hexadecanoate + 0.419 Tetradecanoic acid + 0.013 Octadecanoic acid + 0.007 Dodecanoate + 0.112 (9Z)-Octadecenoic acid + 0.007 pentadecanoic acid (C15:0) + 0.006 heptadecanoic acid (C17:0) + 0.007 Heptadecenoic acid (C17:1) + 0.175 hexadecenoate (n-C16:1) in the cytosol. triacylglycerol lipase (EC 3.1.1.3), encoded by H16_A1322.
- Triacylglycerol + H2O -> 0.112 (9Z)-Octadecenoic acid + 0.007 Dodecanoate + 0.013 Octadecanoic acid + 0.007 pentadecanoic acid (C15:0) + 0.419 Tetradecanoic acid + 0.007 Heptadecenoic acid (C17:1) + 0.006 heptadecanoic acid (C17:0) + 0.254 Hexadecanoate + 0.175 hexadecenoate (n-C16:1) in the cytosol. triacylglycerol lipase (EC 3.1.1.3), encoded by H16_A1322.
- D-Glyceraldehyde + NAD+ + H2O <-> 2 H+ + Nicotinamide adenine dinucleotide -reduced + (R)-Glycerate in the cytosol. aldehyde dehydrogenase (NAD+) (EC 1.2.1.3), encoded by H16_B0833 or H16_B1735 or H16_B2444 or H16_A0745 or H16_A1114 or H16_B1534 or H16_B0212 or H16_B1835 or H16_A0232 or H16_B0421 or H16_B0737 or H16_B1751 or H16_A1495 or H16_B1960.